A KEGG organism pathway
Organism: Brucella abortus bv. 1 9-941 (Prokaryotes > Bacteria > Alphaproteobacteria > Brucella)
Derived from the reference map by orthology, which does not show that the pathway is active here.

[Interactions and regulation (reference wiring, genes placed by orthology)]
* BruAb1_0939 [iscS] activates BruAb1_1060 [TST].
* BruAb1_0939 [iscS] activates BruAb1_2009 [tusA].
* moaD binds moeB.
* moaD activates moaE.
* BruAb1_0939 [iscS] activates moeB.

[Genes]
* BruAb1_0939: cysteine desulfurase, hypothetical [K04487; EC 2.8.1.7]
* BruAb1_1060: rhodanese family protein [K01011; EC 2.8.1.1, 2.8.1.2]
* BruAb1_2009: conserved hypothetical protein [K04085; EC 2.8.1.-]
* trmU (BruAb1_1578): TrmU, tRNA (5-methylaminomethyl-2-thiouridylate)-methyltransferase [K00566; EC 2.8.1.13]
* moaE (BruAb1_0715): MoaE, molybdopterin converting factor, subunit 2 [K03635; EC 2.8.1.12]
* moaA (BruAb1_0964): MoaA, molybdenum cofactor biosynthesis protein [K03639; EC 4.1.99.22]
* moaD (BruAb1_0716): MoaD, molybdopterin converting factor, subunit 1 [K03636]
* moeB (BruAb1_0004): MoeB, molybdopterin biosynthesis protein [K21029; EC 2.7.7.80]
* moaC (BruAb1_1148): MoaC, molybdenum cofactor biosynthesis protein [K03637; EC 4.6.1.17]

Name of this pathway: Sulfur relay system - Brucella abortus bv. 1 9-941
KEGG pathway bmb04122
Class: Genetic Information Processing > Folding, sorting and degradation
